Valine, leucine and isoleucine degradation in an organism or community that the file does not name
Subsystem of iNaus (maureencarey/paradigm), a genome-scale metabolic model of an organism or community that the file does not name. It holds 11 reactions.
The model file names no subsystems; reactions are grouped by the subsystem or pathway that their identifiers have in BiGG, VMH, KEGG or MetaCyc, so a group may be only a fragment of its pathway.

- 3-Methylbut-2-enoyl-CoA + ATP + Bicarbonate → 3-Methylglutaconyl-CoA + ADP + H+ + Phosphate in the cytoplasm. Methylcrotonoyl-CoA carboxylase (EC 6.4.1.4), no gene assigned.
- 4-Methyl-2-oxopentanoate + CoA + NAD+ → CO2 + Isovaleryl-CoA + NADH in the cytoplasm. 2-oxoisovalerate dehydrogenase (acylating; 4-methyl-2-oxopentaoate) (EC 1.2.1.25), no gene assigned.
- 3-Methyl-2-oxobutanoate + CoA + NAD+ → CO2 + Isobutyryl-CoA + NADH in the cytoplasm. 2-oxoisovalerate dehydrogenase (acylating; 3-methyl-2-oxobutanoate) (EC 1.2.1.25), no gene assigned.
- (S)-3-Methyl-2-oxopentanoate + CoA + NAD+ → 2-Methylbutanoyl-CoA + CO2 + NADH in the cytoplasm. 2-oxoisovalerate dehydrogenase (acylating; 3-methyl-2-oxopentanoate) (EC 1.2.1.25), no gene assigned.
- 3-Methylbut-2-enoyl-CoA + ATP + Bicarbonate → 3-Methylglutaconyl-CoA + ADP + Phosphate in the cytoplasm. Methylcrotonoyl-coa carboxylase (EC 6.4.1.4), no gene assigned.
- 3-Methyl-2-oxobutanoate + H+ + Thiamine diphosphate → 2-Methyl-1-hydroxypropyl-ThPP + CO2 in the cytoplasm. 3-methyl-2-oxobutanoate dehydrogenase (EC 1.2.4.4), no gene assigned.
- 2-Methyl-1-hydroxypropyl-ThPP + Lipoamide → S-(2-Methylpropanoyl)-dihydrolipoamide + Thiamine diphosphate in the cytoplasm. 3-methyl-2-oxobutanoate dehydrogenase, 2-Methyl-1-hydroxypropyl-ThPP transforming, no gene assigned.
- (S)-3-Methyl-2-oxopentanoate + H+ + Thiamine diphosphate → 2-Methyl-1-hydroxybutyl-ThPP + CO2 in the cytoplasm. 3-methyl-2-oxobutanoate dehydrogenase, 3-Methyl-2-oxopentanoate transforming (EC 1.2.4.4), no gene assigned.
- 2-Methyl-1-hydroxybutyl-ThPP + Lipoamide → S-(2-Methylbutanoyl)-dihydrolipoamide + Thiamine diphosphate in the cytoplasm. 3-methyl-2-oxobutanoate dehydrogenase, 2-Methyl-1-hydroxybutyl-ThPP transforming, no gene assigned.
- 4-Methyl-2-oxopentanoate + H+ + Thiamine diphosphate → 3-Methyl-1-hydroxybutyl-ThPP + CO2 in the cytoplasm. 3-methyl-2-oxobutanoate dehydrogenase, 4-Methyl-2-oxopentanoate transforming (EC 1.2.4.4), no gene assigned.
- 3-Methyl-1-hydroxybutyl-ThPP + Lipoamide → S-(3-Methylbutanoyl)-dihydrolipoamide + Thiamine diphosphate in the cytoplasm. 3-methyl-2-oxobutanoate dehydrogenase, 3-Methyl-1-hydroxybutyl-ThPP transforming (EC 1.2.4.4), no gene assigned.